Ubiquinone and other terpenoid-quinone biosynthesis - Caulobacter sp. ErkDOM-YI
KEGG pathway caue00130
Organism: Caulobacter sp. ErkDOM-YI (Prokaryotes > Bacteria > Alphaproteobacteria > Caulobacter)
The steps and any description are KEGG's general ones. This genome's genes are matched to them by orthology.
Only part of this genome's gene assignments is listed here.
Class: Metabolism > Metabolism of cofactors and vitamins

[Reactions]
2-Polyprenyl-6-hydroxyphenol => 2-Polyprenyl-6-methoxyphenol. 2-Polyprenyl-6-hydroxyphenol + S-Adenosyl-L-methionine <=> 2-Polyprenyl-6-methoxyphenol + S-Adenosyl-L-homocysteine (R08769, EC 2.1.1.222). Catalysed by 2-polyprenyl-6-hydroxyphenyl methylase / 3-demethylubiquinone-9 3-methyltransferase: ubiG (ACN2C6_13115).
3-Demethylubiquinol => Ubiquinol. S-Adenosyl-L-methionine + 3-Demethylubiquinol <=> S-Adenosyl-L-homocysteine + Ubiquinol (R12657, EC 2.1.1.64). Catalysed by 2-polyprenyl-6-hydroxyphenyl methylase / 3-demethylubiquinone-9 3-methyltransferase: ubiG.
Phylloquinone => Phylloquinol. Phylloquinone + NADH + H+ <=> Phylloquinol + NAD+ (R03816, EC 1.6.5.2). Catalysed by NAD(P)H dehydrogenase (quinone): wrbA (ACN2C6_08220).
Menaquinone => Menaquinol. Menaquinone + H+ + NADH <=> Menaquinol + NAD+ (R02964, EC 1.6.5.2). Catalysed by NAD(P)H dehydrogenase (quinone): wrbA.
